A KEGG organism pathway
Organism: Achromobacter pestifer (Prokaryotes > Bacteria > Betaproteobacteria > Achromobacter) (part 1 of 10)
The steps and any description are KEGG's general ones. This genome's genes are matched to them by orthology.

## Reaction sequence 1
(1) Acetyl-[acyl-carrier protein] + Malonyl-[acyl-carrier protein] <=> Acetoacetyl-[acp]. Acetyl-[acyl-carrier protein] + Malonyl-[acyl-carrier protein] <=> Acetoacetyl-[acp] + CO2 + Acyl-carrier protein (R04355, EC 2.3.1.179, 2.3.1.41). Catalysed by 3-oxoacyl-[acyl-carrier-protein] synthase I: FOC84_01155; 3-oxoacyl-[acyl-carrier-protein] synthase II: FOC84_01170, fabF (FOC84_04840), fabF (FOC84_24590).
(2) Acetoacetyl-[acp] <=> (3R)-3-Hydroxybutanoyl-[acyl-carrier protein]. (3R)-3-Hydroxybutanoyl-[acyl-carrier protein] + NADP+ <=> Acetoacetyl-[acp] + NADPH + H+ (R04533, EC 1.1.1.100). Catalysed by 3-oxoacyl-[acyl-carrier protein] reductase: fabG (FOC84_01165), fabG (FOC84_04095), fabG (FOC84_04850), fabG (FOC84_06275), FOC84_08130, FOC84_08345, FOC84_09740, FOC84_09820, FOC84_09910, FOC84_15695, FOC84_16425, FOC84_18485, FOC84_19440, FOC84_21590, FOC84_22000, FOC84_24975, FOC84_26565, FOC84_28270, FOC84_30710, FOC84_32730, FOC84_33280.
(3) (3R)-3-Hydroxybutanoyl-[acyl-carrier protein] <=> But-2-enoyl-[acyl-carrier protein]. (3R)-3-Hydroxybutanoyl-[acyl-carrier protein] <=> But-2-enoyl-[acyl-carrier protein] + H2O (R04428, EC 4.2.1.59). Catalysed by 3-hydroxyacyl-[acyl-carrier-protein] dehydratase: fabZ (FOC84_31730).
(4) But-2-enoyl-[acyl-carrier protein] <=> Butyryl-[acp]. Butyryl-[acp] + NAD+ <=> But-2-enoyl-[acyl-carrier protein] + NADH + H+ (R04429, EC 1.3.1.9). Catalysed by enoyl-[acyl-carrier protein] reductase I: fabI (FOC84_08935), fabI (FOC84_20420); enoyl-[acyl-carrier protein] reductase / trans-2-enoyl-CoA reductase (NAD+): FOC84_28465. Alternatively: Butyryl-[acp] + NADP+ <=> But-2-enoyl-[acyl-carrier protein] + NADPH + H+ (R04430, EC 1.3.1.10). Catalysed by enoyl-[acyl-carrier protein] reductase I: fabI.
(5) Butyryl-[acp] + Malonyl-[acyl-carrier protein] <=> 3-Oxohexanoyl-[acp]. Butyryl-[acp] + Malonyl-[acyl-carrier protein] <=> 3-Oxohexanoyl-[acp] + CO2 + Acyl-carrier protein (R04952, EC 2.3.1.179, 2.3.1.41). Catalysed by 3-oxoacyl-[acyl-carrier-protein] synthase I: FOC84_01155; 3-oxoacyl-[acyl-carrier-protein] synthase II: FOC84_01170, fabF.
(6) 3-Oxohexanoyl-[acp] <=> (3R)-3-Hydroxyhexanoyl-[acyl-carrier protein]. (3R)-3-Hydroxyhexanoyl-[acyl-carrier protein] + NADP+ <=> 3-Oxohexanoyl-[acp] + NADPH + H+ (R04953, EC 1.1.1.100). Catalysed by 3-oxoacyl-[acyl-carrier protein] reductase: fabG, FOC84_08130, FOC84_08345, FOC84_09740, FOC84_09820, FOC84_09910, FOC84_15695, FOC84_16425, FOC84_18485, FOC84_19440, FOC84_21590, FOC84_22000, FOC84_24975, FOC84_26565, FOC84_28270, FOC84_30710, FOC84_32730, FOC84_33280.
(7) (3R)-3-Hydroxyhexanoyl-[acyl-carrier protein] <=> trans-Hex-2-enoyl-[acp]. (3R)-3-Hydroxyhexanoyl-[acyl-carrier protein] <=> trans-Hex-2-enoyl-[acp] + H2O (R04954, EC 4.2.1.59). Catalysed by 3-hydroxyacyl-[acyl-carrier-protein] dehydratase: fabZ.
(8) trans-Hex-2-enoyl-[acp] <=> Hexanoyl-[acp]. Hexanoyl-[acp] + NAD+ <=> trans-Hex-2-enoyl-[acp] + NADH + H+ (R04955, EC 1.3.1.9). Catalysed by enoyl-[acyl-carrier protein] reductase I: fabI; enoyl-[acyl-carrier protein] reductase / trans-2-enoyl-CoA reductase (NAD+): FOC84_28465. Alternatively: Hexanoyl-[acp] + NADP+ <=> trans-Hex-2-enoyl-[acp] + NADPH + H+ (R04956, EC 1.3.1.10). Catalysed by enoyl-[acyl-carrier protein] reductase I: fabI.
(9) Hexanoyl-[acp] + Malonyl-[acyl-carrier protein] <=> 3-Oxooctanoyl-[acp]. Hexanoyl-[acp] + Malonyl-[acyl-carrier protein] <=> 3-Oxooctanoyl-[acp] + CO2 + Acyl-carrier protein (R04957, EC 2.3.1.179, 2.3.1.41). Catalysed by 3-oxoacyl-[acyl-carrier-protein] synthase I: FOC84_01155; 3-oxoacyl-[acyl-carrier-protein] synthase II: FOC84_01170, fabF.
(10) 3-Oxooctanoyl-[acp] <=> (3R)-3-Hydroxyoctanoyl-[acyl-carrier protein]. (3R)-3-Hydroxyoctanoyl-[acyl-carrier protein] + NADP+ <=> 3-Oxooctanoyl-[acp] + NADPH + H+ (R04536, EC 1.1.1.100). Catalysed by 3-oxoacyl-[acyl-carrier protein] reductase: fabG, FOC84_08130, FOC84_08345, FOC84_09740, FOC84_09820, FOC84_09910, FOC84_15695, FOC84_16425, FOC84_18485, FOC84_19440, FOC84_21590, FOC84_22000, FOC84_24975, FOC84_26565, FOC84_28270, FOC84_30710, FOC84_32730, FOC84_33280.
(11) (3R)-3-Hydroxyoctanoyl-[acyl-carrier protein] <=> trans-Oct-2-enoyl-[acp]. (3R)-3-Hydroxyoctanoyl-[acyl-carrier protein] <=> trans-Oct-2-enoyl-[acp] + H2O (R04537, EC 4.2.1.59). Catalysed by 3-hydroxyacyl-[acyl-carrier-protein] dehydratase: fabZ.
(12) trans-Oct-2-enoyl-[acp] <=> Octanoyl-[acp]. Octanoyl-[acp] + NAD+ <=> trans-Oct-2-enoyl-[acp] + NADH + H+ (R04958, EC 1.3.1.9). Catalysed by enoyl-[acyl-carrier protein] reductase I: fabI; enoyl-[acyl-carrier protein] reductase / trans-2-enoyl-CoA reductase (NAD+): FOC84_28465. Alternatively: Octanoyl-[acp] + NADP+ <=> trans-Oct-2-enoyl-[acp] + NADPH + H+ (R04959, EC 1.3.1.10). Catalysed by enoyl-[acyl-carrier protein] reductase I: fabI.
(13) Octanoyl-[acp] + Malonyl-[acyl-carrier protein] <=> 3-Oxodecanoyl-[acp]. Octanoyl-[acp] + Malonyl-[acyl-carrier protein] <=> 3-Oxodecanoyl-[acp] + CO2 + Acyl-carrier protein (R04960, EC 2.3.1.179, 2.3.1.41). Catalysed by 3-oxoacyl-[acyl-carrier-protein] synthase I: FOC84_01155; 3-oxoacyl-[acyl-carrier-protein] synthase II: FOC84_01170, fabF.
(14) 3-Oxodecanoyl-[acp] <=> (3R)-3-Hydroxydecanoyl-[acyl-carrier protein]. (3R)-3-Hydroxydecanoyl-[acyl-carrier protein] + NADP+ <=> 3-Oxodecanoyl-[acp] + NADPH (R04534, EC 1.1.1.100). Catalysed by 3-oxoacyl-[acyl-carrier protein] reductase: fabG, FOC84_08130, FOC84_08345, FOC84_09740, FOC84_09820, FOC84_09910, FOC84_15695, FOC84_16425, FOC84_18485, FOC84_19440, FOC84_21590, FOC84_22000, FOC84_24975, FOC84_26565, FOC84_28270, FOC84_30710, FOC84_32730, FOC84_33280.
(15) (3R)-3-Hydroxydecanoyl-[acyl-carrier protein] <=> trans-Dec-2-enoyl-[acp]. (3R)-3-Hydroxydecanoyl-[acyl-carrier protein] <=> trans-Dec-2-enoyl-[acp] + H2O (R04535, EC 4.2.1.59). Catalysed by 3-hydroxyacyl-[acyl-carrier-protein] dehydratase: fabZ.
(16) trans-Dec-2-enoyl-[acp] <=> Decanoyl-[acp]. Decanoyl-[acp] + NAD+ <=> trans-Dec-2-enoyl-[acp] + NADH + H+ (R04961, EC 1.3.1.9). Catalysed by enoyl-[acyl-carrier protein] reductase I: fabI; enoyl-[acyl-carrier protein] reductase / trans-2-enoyl-CoA reductase (NAD+): FOC84_28465. Alternatively: Decanoyl-[acp] + NADP+ <=> trans-Dec-2-enoyl-[acp] + NADPH + H+ (R04962, EC 1.3.1.10). Catalysed by enoyl-[acyl-carrier protein] reductase I: fabI.
(17) Decanoyl-[acp] + Malonyl-[acyl-carrier protein] <=> 3-Oxododecanoyl-[acp]. Decanoyl-[acp] + Malonyl-[acyl-carrier protein] <=> 3-Oxododecanoyl-[acp] + CO2 + Acyl-carrier protein (R04963, EC 2.3.1.179, 2.3.1.41). Catalysed by 3-oxoacyl-[acyl-carrier-protein] synthase I: FOC84_01155; 3-oxoacyl-[acyl-carrier-protein] synthase II: FOC84_01170, fabF.
(18) 3-Oxododecanoyl-[acp] <=> (3R)-3-Hydroxydodecanoyl-[acyl-carrier protein]. (3R)-3-Hydroxydodecanoyl-[acyl-carrier protein] + NADP+ <=> 3-Oxododecanoyl-[acp] + NADPH + H+ (R04964, EC 1.1.1.100). Catalysed by 3-oxoacyl-[acyl-carrier protein] reductase: fabG, FOC84_08130, FOC84_08345, FOC84_09740, FOC84_09820, FOC84_09910, FOC84_15695, FOC84_16425, FOC84_18485, FOC84_19440, FOC84_21590, FOC84_22000, FOC84_24975, FOC84_26565, FOC84_28270, FOC84_30710, FOC84_32730, FOC84_33280.
(19) (3R)-3-Hydroxydodecanoyl-[acyl-carrier protein] <=> trans-Dodec-2-enoyl-[acp]. (3R)-3-Hydroxydodecanoyl-[acyl-carrier protein] <=> trans-Dodec-2-enoyl-[acp] + H2O (R04965, EC 4.2.1.59). Catalysed by 3-hydroxyacyl-[acyl-carrier-protein] dehydratase: fabZ.
(20) trans-Dodec-2-enoyl-[acp] <=> Dodecanoyl-[acyl-carrier protein]. Dodecanoyl-[acyl-carrier protein] + NAD+ <=> trans-Dodec-2-enoyl-[acp] + NADH + H+ (R04724, EC 1.3.1.9). Catalysed by enoyl-[acyl-carrier protein] reductase I: fabI; enoyl-[acyl-carrier protein] reductase / trans-2-enoyl-CoA reductase (NAD+): FOC84_28465. Alternatively: Dodecanoyl-[acyl-carrier protein] + NADP+ <=> trans-Dodec-2-enoyl-[acp] + NADPH + H+ (R04725, EC 1.3.1.10). Catalysed by enoyl-[acyl-carrier protein] reductase I: fabI.
(21) Dodecanoyl-[acyl-carrier protein] + Malonyl-[acyl-carrier protein] <=> 3-Oxotetradecanoyl-[acp]. Dodecanoyl-[acyl-carrier protein] + Malonyl-[acyl-carrier protein] <=> 3-Oxotetradecanoyl-[acp] + CO2 + Acyl-carrier protein (R04726, EC 2.3.1.179, 2.3.1.41). Catalysed by 3-oxoacyl-[acyl-carrier-protein] synthase I: FOC84_01155; 3-oxoacyl-[acyl-carrier-protein] synthase II: FOC84_01170, fabF.
(22) 3-Oxotetradecanoyl-[acp] <=> (3R)-3-Hydroxytetradecanoyl-[acyl-carrier protein]. (3R)-3-Hydroxytetradecanoyl-[acyl-carrier protein] + NADP+ <=> 3-Oxotetradecanoyl-[acp] + NADPH + H+ (R04566, EC 1.1.1.100). Catalysed by 3-oxoacyl-[acyl-carrier protein] reductase: fabG, FOC84_08130, FOC84_08345, FOC84_09740, FOC84_09820, FOC84_09910, FOC84_15695, FOC84_16425, FOC84_18485, FOC84_19440, FOC84_21590, FOC84_22000, FOC84_24975, FOC84_26565, FOC84_28270, FOC84_30710, FOC84_32730, FOC84_33280.
(23) (3R)-3-Hydroxytetradecanoyl-[acyl-carrier protein] <=> trans-Tetradec-2-enoyl-[acp]. (3R)-3-Hydroxytetradecanoyl-[acyl-carrier protein] <=> trans-Tetradec-2-enoyl-[acp] + H2O (R04568, EC 4.2.1.59). Catalysed by 3-hydroxyacyl-[acyl-carrier-protein] dehydratase: fabZ.
(24) trans-Tetradec-2-enoyl-[acp] <=> Tetradecanoyl-[acp]. Tetradecanoyl-[acp] + NAD+ <=> trans-Tetradec-2-enoyl-[acp] + NADH + H+ (R04966, EC 1.3.1.9). Catalysed by enoyl-[acyl-carrier protein] reductase I: fabI; enoyl-[acyl-carrier protein] reductase / trans-2-enoyl-CoA reductase (NAD+): FOC84_28465. Alternatively: Tetradecanoyl-[acp] + NADP+ <=> trans-Tetradec-2-enoyl-[acp] + NADPH + H+ (R04967, EC 1.3.1.10). Catalysed by enoyl-[acyl-carrier protein] reductase I: fabI.
(25) Tetradecanoyl-[acp] + Malonyl-[acyl-carrier protein] <=> 3-Oxohexadecanoyl-[acp]. Tetradecanoyl-[acp] + Malonyl-[acyl-carrier protein] <=> 3-Oxohexadecanoyl-[acp] + CO2 + Acyl-carrier protein (R04968, EC 2.3.1.179, 2.3.1.41). Catalysed by 3-oxoacyl-[acyl-carrier-protein] synthase I: FOC84_01155; 3-oxoacyl-[acyl-carrier-protein] synthase II: FOC84_01170, fabF.
(26) 3-Oxohexadecanoyl-[acp] <=> (3R)-3-Hydroxypalmitoyl-[acyl-carrier protein]. (3R)-3-Hydroxypalmitoyl-[acyl-carrier protein] + NADP+ <=> 3-Oxohexadecanoyl-[acp] + NADPH + H+ (R04543, EC 1.1.1.100). Catalysed by 3-oxoacyl-[acyl-carrier protein] reductase: fabG, FOC84_08130, FOC84_08345, FOC84_09740, FOC84_09820, FOC84_09910, FOC84_15695, FOC84_16425, FOC84_18485, FOC84_19440, FOC84_21590, FOC84_22000, FOC84_24975, FOC84_26565, FOC84_28270, FOC84_30710, FOC84_32730, FOC84_33280.
(27) (3R)-3-Hydroxypalmitoyl-[acyl-carrier protein] <=> trans-Hexadec-2-enoyl-[acp]. (3R)-3-Hydroxypalmitoyl-[acyl-carrier protein] <=> trans-Hexadec-2-enoyl-[acp] + H2O (R04544, EC 4.2.1.59). Catalysed by 3-hydroxyacyl-[acyl-carrier-protein] dehydratase: fabZ.
(28) trans-Hexadec-2-enoyl-[acp] <=> Hexadecanoyl-[acp]. Hexadecanoyl-[acp] + NAD+ <=> trans-Hexadec-2-enoyl-[acp] + NADH + H+ (R04969, EC 1.3.1.9). Catalysed by enoyl-[acyl-carrier protein] reductase I: fabI; enoyl-[acyl-carrier protein] reductase / trans-2-enoyl-CoA reductase (NAD+): FOC84_28465. Alternatively: Hexadecanoyl-[acp] + NADP+ <=> trans-Hexadec-2-enoyl-[acp] + NADPH + H+ (R04970, EC 1.3.1.10). Catalysed by enoyl-[acyl-carrier protein] reductase I: fabI.

## Reaction sequence 2
(1) Palmitoyl-CoA <=> trans-Hexadec-2-enoyl-CoA. Palmitoyl-CoA + FAD <=> trans-Hexadec-2-enoyl-CoA + FADH2 (R01279, EC 1.3.8.7, 1.3.8.8, 1.3.99.-). Catalysed by acyl-CoA dehydrogenase: FOC84_16290, FOC84_16480, FOC84_16675, FOC84_19915, FOC84_21325, FOC84_22035, FOC84_28665, FOC84_31855; long-chain-acyl-CoA dehydrogenase: FOC84_21335, FOC84_22005, FOC84_26955; acyl-CoA dehydrogenase: FOC84_08005, FOC84_23380.
(2) trans-Hexadec-2-enoyl-CoA <=> (S)-3-Hydroxyhexadecanoyl-CoA. (S)-3-Hydroxyhexadecanoyl-CoA <=> trans-Hexadec-2-enoyl-CoA + H2O (R04738, EC 4.2.1.17). Catalysed by enoyl-CoA hydratase: FOC84_10975; 3-hydroxyacyl-CoA dehydrogenase / enoyl-CoA hydratase / 3-hydroxybutyryl-CoA epimerase: FOC84_21310, FOC84_23370.
(3) (S)-3-Hydroxyhexadecanoyl-CoA <=> 3-Oxopalmitoyl-CoA. (S)-3-Hydroxyhexadecanoyl-CoA + NAD+ <=> 3-Oxopalmitoyl-CoA + NADH + H+ (R04737, EC 1.1.1.35). Catalysed by 3-hydroxyacyl-CoA dehydrogenase / enoyl-CoA hydratase / 3-hydroxybutyryl-CoA epimerase: FOC84_21310, FOC84_23370; 3-hydroxyacyl-CoA dehydrogenase: FOC84_05115, FOC84_11145, FOC84_18870, FOC84_23360, FOC84_27325.
(4) 3-Oxopalmitoyl-CoA <=> Tetradecanoyl-CoA + Acetyl-CoA. Tetradecanoyl-CoA + Acetyl-CoA <=> CoA + 3-Oxopalmitoyl-CoA (R03991, EC 2.3.1.16). Catalysed by acetyl-CoA acyltransferase: FOC84_27320, FOC84_23355, FOC84_25865, FOC84_26985, FOC84_32835.
(5) Tetradecanoyl-CoA <=> trans-Tetradec-2-enoyl-CoA. Tetradecanoyl-CoA + FAD <=> trans-Tetradec-2-enoyl-CoA + FADH2 (R03990, EC 1.3.8.7, 1.3.8.8, 1.3.99.-). Catalysed by acyl-CoA dehydrogenase: FOC84_16290, FOC84_16480, FOC84_16675, FOC84_19915, FOC84_21325, FOC84_22035, FOC84_28665, FOC84_31855; long-chain-acyl-CoA dehydrogenase: FOC84_21335, FOC84_22005, FOC84_26955; acyl-CoA dehydrogenase: FOC84_08005, FOC84_23380.
(6) trans-Tetradec-2-enoyl-CoA <=> (S)-3-Hydroxytetradecanoyl-CoA. (S)-3-Hydroxytetradecanoyl-CoA <=> trans-Tetradec-2-enoyl-CoA + H2O (R04740, EC 4.2.1.17). Catalysed by enoyl-CoA hydratase: FOC84_10975; 3-hydroxyacyl-CoA dehydrogenase / enoyl-CoA hydratase / 3-hydroxybutyryl-CoA epimerase: FOC84_21310, FOC84_23370.
(7) (S)-3-Hydroxytetradecanoyl-CoA <=> 3-Oxotetradecanoyl-CoA. (S)-3-Hydroxytetradecanoyl-CoA + NAD+ <=> 3-Oxotetradecanoyl-CoA + NADH (R04739, EC 1.1.1.35). Catalysed by 3-hydroxyacyl-CoA dehydrogenase / enoyl-CoA hydratase / 3-hydroxybutyryl-CoA epimerase: FOC84_21310, FOC84_23370; 3-hydroxyacyl-CoA dehydrogenase: FOC84_05115, FOC84_11145, FOC84_18870, FOC84_23360, FOC84_27325.
(8) 3-Oxotetradecanoyl-CoA <=> Lauroyl-CoA + Acetyl-CoA. Lauroyl-CoA + Acetyl-CoA <=> CoA + 3-Oxotetradecanoyl-CoA (R03858, EC 2.3.1.16). Catalysed by acetyl-CoA acyltransferase: FOC84_27320, FOC84_23355, FOC84_25865, FOC84_26985, FOC84_32835.
(9) Lauroyl-CoA <=> 2-trans-Dodecenoyl-CoA. Lauroyl-CoA + FAD <=> 2-trans-Dodecenoyl-CoA + FADH2 (R03857, EC 1.3.8.7, 1.3.8.8, 1.3.99.-). Catalysed by acyl-CoA dehydrogenase: FOC84_16290, FOC84_16480, FOC84_16675, FOC84_19915, FOC84_21325, FOC84_22035, FOC84_28665, FOC84_31855; long-chain-acyl-CoA dehydrogenase: FOC84_21335, FOC84_22005, FOC84_26955; acyl-CoA dehydrogenase: FOC84_08005, FOC84_23380.
(10) 2-trans-Dodecenoyl-CoA <=> (S)-3-Hydroxydodecanoyl-CoA. (S)-3-Hydroxydodecanoyl-CoA <=> 2-trans-Dodecenoyl-CoA + H2O (R04170, EC 4.2.1.17). Catalysed by enoyl-CoA hydratase: FOC84_10975; 3-hydroxyacyl-CoA dehydrogenase / enoyl-CoA hydratase / 3-hydroxybutyryl-CoA epimerase: FOC84_21310, FOC84_23370.
(11) (S)-3-Hydroxydodecanoyl-CoA <=> 3-Oxododecanoyl-CoA. (S)-3-Hydroxydodecanoyl-CoA + NAD+ <=> 3-Oxododecanoyl-CoA + NADH + H+ (R04741, EC 1.1.1.35). Catalysed by 3-hydroxyacyl-CoA dehydrogenase / enoyl-CoA hydratase / 3-hydroxybutyryl-CoA epimerase: FOC84_21310, FOC84_23370; 3-hydroxyacyl-CoA dehydrogenase: FOC84_05115, FOC84_11145, FOC84_18870, FOC84_23360, FOC84_27325.
(12) 3-Oxododecanoyl-CoA <=> Decanoyl-CoA + Acetyl-CoA. Decanoyl-CoA + Acetyl-CoA <=> CoA + 3-Oxododecanoyl-CoA (R04742, EC 2.3.1.16). Catalysed by acetyl-CoA acyltransferase: FOC84_27320, FOC84_23355, FOC84_25865, FOC84_26985, FOC84_32835.
(13) Decanoyl-CoA <=> trans-Dec-2-enoyl-CoA. Decanoyl-CoA + FAD <=> trans-Dec-2-enoyl-CoA + FADH2 (R04754, EC 1.3.8.7, 1.3.8.8, 1.3.99.-). Catalysed by acyl-CoA dehydrogenase: FOC84_16290, FOC84_16480, FOC84_16675, FOC84_19915, FOC84_21325, FOC84_22035, FOC84_28665, FOC84_31855; long-chain-acyl-CoA dehydrogenase: FOC84_21335, FOC84_22005, FOC84_26955; acyl-CoA dehydrogenase: FOC84_08005, FOC84_23380.
(14) trans-Dec-2-enoyl-CoA <=> (S)-Hydroxydecanoyl-CoA. (S)-Hydroxydecanoyl-CoA <=> trans-Dec-2-enoyl-CoA + H2O (R04744, EC 4.2.1.17). Catalysed by enoyl-CoA hydratase: FOC84_10975; 3-hydroxyacyl-CoA dehydrogenase / enoyl-CoA hydratase / 3-hydroxybutyryl-CoA epimerase: FOC84_21310, FOC84_23370.
(15) (S)-Hydroxydecanoyl-CoA <=> 3-Oxodecanoyl-CoA. (S)-Hydroxydecanoyl-CoA + NAD+ <=> 3-Oxodecanoyl-CoA + NADH + H+ (R04743, EC 1.1.1.35). Catalysed by 3-hydroxyacyl-CoA dehydrogenase: FOC84_05115, FOC84_11145, FOC84_18870, FOC84_23360, FOC84_27325.
(16) 3-Oxodecanoyl-CoA <=> Octanoyl-CoA + Acetyl-CoA. Octanoyl-CoA + Acetyl-CoA <=> CoA + 3-Oxodecanoyl-CoA (R03778, EC 2.3.1.16). Catalysed by acetyl-CoA acyltransferase: FOC84_27320, FOC84_23355, FOC84_25865, FOC84_26985, FOC84_32835.
(17) Octanoyl-CoA <=> trans-Oct-2-enoyl-CoA. Octanoyl-CoA + FAD <=> trans-Oct-2-enoyl-CoA + FADH2 (R03777, EC 1.3.8.7, 1.3.8.8, 1.3.99.-). Catalysed by acyl-CoA dehydrogenase: FOC84_16290, FOC84_16480, FOC84_16675, FOC84_19915, FOC84_21325, FOC84_22035, FOC84_28665, FOC84_31855; long-chain-acyl-CoA dehydrogenase: FOC84_21335, FOC84_22005, FOC84_26955; acyl-CoA dehydrogenase: FOC84_08005, FOC84_23380.
(18) trans-Oct-2-enoyl-CoA <=> (S)-3-Hydroxyoctanoyl-CoA. (S)-3-Hydroxyoctanoyl-CoA <=> trans-Oct-2-enoyl-CoA + H2O (R04746, EC 4.2.1.17). Catalysed by enoyl-CoA hydratase: FOC84_10975; 3-hydroxyacyl-CoA dehydrogenase / enoyl-CoA hydratase / 3-hydroxybutyryl-CoA epimerase: FOC84_21310, FOC84_23370.
(19) (S)-3-Hydroxyoctanoyl-CoA <=> 3-Oxooctanoyl-CoA. (S)-3-Hydroxyoctanoyl-CoA + NAD+ <=> 3-Oxooctanoyl-CoA + NADH + H+ (R04745, EC 1.1.1.35). Catalysed by 3-hydroxyacyl-CoA dehydrogenase / enoyl-CoA hydratase / 3-hydroxybutyryl-CoA epimerase: FOC84_21310, FOC84_23370; 3-hydroxyacyl-CoA dehydrogenase: FOC84_05115, FOC84_11145, FOC84_18870, FOC84_23360, FOC84_27325.
(20) 3-Oxooctanoyl-CoA <=> Hexanoyl-CoA + Acetyl-CoA. Hexanoyl-CoA + Acetyl-CoA <=> CoA + 3-Oxooctanoyl-CoA (R04747, EC 2.3.1.16). Catalysed by acetyl-CoA acyltransferase: FOC84_27320, FOC84_23355, FOC84_25865, FOC84_26985, FOC84_32835.
(21) Hexanoyl-CoA <=> trans-Hex-2-enoyl-CoA. Hexanoyl-CoA + FAD <=> trans-Hex-2-enoyl-CoA + FADH2 (R04751, EC 1.3.8.1, 1.3.8.7, 1.3.8.8, 1.3.99.-). Catalysed by butyryl-CoA dehydrogenase: FOC84_28095; acyl-CoA dehydrogenase: FOC84_16290, FOC84_16480, FOC84_16675, FOC84_19915, FOC84_21325, FOC84_22035, FOC84_28665, FOC84_31855; long-chain-acyl-CoA dehydrogenase: FOC84_21335, FOC84_22005, FOC84_26955; acyl-CoA dehydrogenase: FOC84_08005, FOC84_23380.
(22) trans-Hex-2-enoyl-CoA <=> (S)-Hydroxyhexanoyl-CoA. (S)-Hydroxyhexanoyl-CoA <=> trans-Hex-2-enoyl-CoA + H2O (R04749, EC 4.2.1.17). Catalysed by enoyl-CoA hydratase: FOC84_10975; 3-hydroxyacyl-CoA dehydrogenase / enoyl-CoA hydratase / 3-hydroxybutyryl-CoA epimerase: FOC84_21310, FOC84_23370.
(23) (S)-Hydroxyhexanoyl-CoA <=> 3-Oxohexanoyl-CoA. (S)-Hydroxyhexanoyl-CoA + NAD+ <=> 3-Oxohexanoyl-CoA + NADH + H+ (R04748, EC 1.1.1.35). Catalysed by 3-hydroxyacyl-CoA dehydrogenase / enoyl-CoA hydratase / 3-hydroxybutyryl-CoA epimerase: FOC84_21310, FOC84_23370; 3-hydroxyacyl-CoA dehydrogenase: FOC84_05115, FOC84_11145, FOC84_18870, FOC84_23360, FOC84_27325.
(24) 3-Oxohexanoyl-CoA <=> Butanoyl-CoA + Acetyl-CoA. Acetyl-CoA + Butanoyl-CoA <=> CoA + 3-Oxohexanoyl-CoA (R01177, EC 2.3.1.16, 2.3.1.9). Catalysed by acetyl-CoA C-acetyltransferase: FOC84_12240, FOC84_21315, FOC84_22040, FOC84_22105, FOC84_22145, FOC84_23375, FOC84_23790, FOC84_27320; acetyl-CoA acyltransferase: FOC84_27320, FOC84_23355, FOC84_25865, FOC84_26985, FOC84_32835.
(25) Butanoyl-CoA <=> Crotonoyl-CoA. Butanoyl-CoA + FAD <=> FADH2 + Crotonoyl-CoA (R01175, EC 1.3.8.1, 1.3.8.7, 1.3.99.-). Catalysed by butyryl-CoA dehydrogenase: FOC84_28095; acyl-CoA dehydrogenase: FOC84_16290, FOC84_16480, FOC84_16675, FOC84_19915, FOC84_21325, FOC84_22035, FOC84_28665, FOC84_31855; acyl-CoA dehydrogenase: FOC84_08005, FOC84_23380.
(26) Crotonoyl-CoA <=> (S)-3-Hydroxybutanoyl-CoA. (S)-3-Hydroxybutanoyl-CoA <=> Crotonoyl-CoA + H2O (R03026, EC 4.2.1.150, 4.2.1.17). Catalysed by enoyl-CoA hydratase: FOC84_10975; short-chain-enoyl-CoA hydratase: FOC84_15175, FOC84_16795; 3-hydroxyacyl-CoA dehydrogenase / enoyl-CoA hydratase / 3-hydroxybutyryl-CoA epimerase: FOC84_21310, FOC84_23370.
(27) (S)-3-Hydroxybutanoyl-CoA <=> Acetoacetyl-CoA. (S)-3-Hydroxybutanoyl-CoA + NAD+ <=> Acetoacetyl-CoA + NADH + H+ (R01975, EC 1.1.1.35). Catalysed by 3-hydroxyacyl-CoA dehydrogenase / enoyl-CoA hydratase / 3-hydroxybutyryl-CoA epimerase: FOC84_21310, FOC84_23370; 3-hydroxyacyl-CoA dehydrogenase: FOC84_05115, FOC84_11145, FOC84_18870, FOC84_23360, FOC84_27325.
(28) Acetoacetyl-CoA <=> Acetyl-CoA. 2 Acetyl-CoA <=> CoA + Acetoacetyl-CoA (R00238, EC 2.3.1.16, 2.3.1.9). Catalysed by acetyl-CoA C-acetyltransferase: FOC84_12240, FOC84_21315, FOC84_22040, FOC84_22105, FOC84_22145, FOC84_23375, FOC84_23790, FOC84_27320; acetyl-CoA acyltransferase: FOC84_27320, FOC84_23355, FOC84_25865, FOC84_26985, FOC84_32835.

## Reaction sequence 3
(1) Catechol <=> 2-Hydroxymuconate semialdehyde. Catechol + Oxygen <=> 2-Hydroxymuconate semialdehyde (R00816, EC 1.13.11.2). Catalysed by catechol 2,3-dioxygenase: FOC84_00340.
(2) 2-Hydroxymuconate semialdehyde <=> 2-Hydroxymuconate. 2-Hydroxymuconate semialdehyde + NAD+ + H2O <=> 2-Hydroxymuconate + NADH + H+ (R02762, EC 1.2.1.85). Catalysed by aminomuconate-semialdehyde/2-hydroxymuconate-6-semialdehyde dehydrogenase: FOC84_00330, FOC84_18205, FOC84_33095.
(3) 2-Hydroxymuconate <=> gamma-Oxalocrotonate (R03966, EC 5.3.2.6). Catalysed by 4-oxalocrotonate tautomerase: FOC84_00295, FOC84_03600, FOC84_21940.
(4) gamma-Oxalocrotonate <=> 2-Hydroxy-2,4-pentadienoate. gamma-Oxalocrotonate <=> 2-Hydroxy-2,4-pentadienoate + CO2 (R02602, EC 4.1.1.77). Catalysed by 2-oxo-3-hexenedioate decarboxylase: FOC84_00280, dmpH (FOC84_00315).
  Alternative to steps 2-4: 2-Hydroxymuconate semialdehyde <=> 2-Hydroxy-2,4-pentadienoate. 2-Hydroxy-2,4-pentadienoate + Formate <=> 2-Hydroxymuconate semialdehyde + H2O (R02604, EC 3.7.1.9). Catalysed by 2-hydroxymuconate-semialdehyde hydrolase: FOC84_00325.
(5) 2-Hydroxy-2,4-pentadienoate <=> 4-Hydroxy-2-oxopentanoate. 2-Hydroxy-2,4-pentadienoate + H2O <=> 4-Hydroxy-2-oxopentanoate (R02601, EC 4.2.1.80). Catalysed by 2-keto-4-pentenoate hydratase: FOC84_21520; 2-oxopent-4-enoate/cis-2-oxohex-4-enoate hydratase: dmpE (FOC84_00320).
(6) 4-Hydroxy-2-oxopentanoate <=> Pyruvate + Acetaldehyde. Acetaldehyde + Pyruvate <=> 4-Hydroxy-2-oxopentanoate (R00750, EC 4.1.3.39). Catalysed by 4-hydroxy-2-oxovalerate/4-hydroxy-2-oxohexanoate aldolase: dmpG (FOC84_00305).
(7) Acetaldehyde <=> Acetyl-CoA. Acetaldehyde + CoA + NAD+ <=> Acetyl-CoA + NADH + H+ (R00228, EC 1.2.1.10). Catalysed by acetaldehyde/propanal dehydrogenase: FOC84_00310.
(8) New starting compound: 4-Methylcatechol <=> 2-Hydroxy-5-methyl-cis,cis-muconic semialdehyde. 4-Methylcatechol + Oxygen <=> 2-Hydroxy-5-methyl-cis,cis-muconic semialdehyde (R05295, EC 1.13.11.2). Catalysed by catechol 2,3-dioxygenase: FOC84_00340.
(9) 2-Hydroxy-5-methyl-cis,cis-muconic semialdehyde <=> 2-Hydroxy-5-methyl-cis,cis-muconate. 2-Hydroxy-5-methyl-cis,cis-muconic semialdehyde + NAD+ + H2O <=> 2-Hydroxy-5-methyl-cis,cis-muconate + NADH + H+ (R05353, EC 1.2.1.85). Catalysed by aminomuconate-semialdehyde/2-hydroxymuconate-6-semialdehyde dehydrogenase: FOC84_00330, FOC84_18205, FOC84_33095.
(10) 2-Hydroxy-5-methyl-cis,cis-muconate <=> 2-Oxo-5-methyl-cis-muconate (R05389, EC 5.3.2.6). Catalysed by 4-oxalocrotonate tautomerase: FOC84_00295, FOC84_03600, FOC84_21940.
(11) 2-Oxo-5-methyl-cis-muconate <=> 2-Hydroxy-cis-hex-2,4-dienoate. 2-Oxo-5-methyl-cis-muconate <=> 2-Hydroxy-cis-hex-2,4-dienoate + CO2 (R05374, EC 4.1.1.77). Catalysed by 2-oxo-3-hexenedioate decarboxylase: FOC84_00280, dmpH.
  Alternative to steps 9-11: 2-Hydroxy-5-methyl-cis,cis-muconic semialdehyde <=> 2-Hydroxy-cis-hex-2,4-dienoate. 2-Hydroxy-5-methyl-cis,cis-muconic semialdehyde + H2O <=> Formate + 2-Hydroxy-cis-hex-2,4-dienoate (R05865, EC 3.7.1.9). Catalysed by 2-hydroxymuconate-semialdehyde hydrolase: FOC84_00325.
(12) 2-Hydroxy-cis-hex-2,4-dienoate <=> 4-Hydroxy-2-oxohexanoic acid. 2-Hydroxy-cis-hex-2,4-dienoate + H2O <=> 4-Hydroxy-2-oxohexanoic acid (R05864, EC 4.2.1.132). Catalysed by 2-oxopent-4-enoate/cis-2-oxohex-4-enoate hydratase: dmpE.
(13) 4-Hydroxy-2-oxohexanoic acid <=> Pyruvate + Propanal. Propanal + Pyruvate <=> 4-Hydroxy-2-oxohexanoic acid (R05298, EC 4.1.3.43). Catalysed by 4-hydroxy-2-oxovalerate/4-hydroxy-2-oxohexanoate aldolase: dmpG.
(14) Propanal <=> Propanoyl-CoA. Propanal + NAD+ + CoA <=> Propanoyl-CoA + NADH + H+ (R09097, EC 1.2.1.87). Catalysed by acetaldehyde/propanal dehydrogenase: FOC84_00310.

## Reaction sequence 4
(1) Acetyl-CoA + Oxaloacetate <=> Citrate. Citrate + CoA <=> Acetyl-CoA + H2O + Oxaloacetate (R00351, EC 2.3.3.1, 2.3.3.5). Catalysed by citrate synthase: FOC84_04425, FOC84_09970, FOC84_18500, FOC84_28860, FOC84_30035; 2-methylcitrate synthase: prpC (FOC84_04470).
(2) Citrate <=> Isocitrate. Citrate <=> cis-Aconitate + H2O (R01325, EC 4.2.1.3). Catalysed by aconitate hydratase 2 / 2-methylisocitrate dehydratase: acnB (FOC84_23760); aconitate hydratase A / 2-methylisocitrate dehydratase: acnA (FOC84_15380), acnA (FOC84_19410), acnA (FOC84_23685). Then: Isocitrate <=> cis-Aconitate + H2O (R01900, EC 4.2.1.3). Catalysed by aconitate hydratase 2 / 2-methylisocitrate dehydratase: acnB; aconitate hydratase A / 2-methylisocitrate dehydratase: acnA. Alternatively: Citrate <=> Isocitrate (R01324, EC 4.2.1.3). Catalysed by aconitate hydratase 2 / 2-methylisocitrate dehydratase: acnB; aconitate hydratase A / 2-methylisocitrate dehydratase: acnA.
(3) Isocitrate <=> 2-Oxoglutarate. Isocitrate + NADP+ <=> Oxalosuccinate + NADPH + H+ (R01899, EC 1.1.1.42). Catalysed by isocitrate dehydrogenase: icd (FOC84_06945), FOC84_30270. Then: Oxalosuccinate <=> 2-Oxoglutarate + CO2 (R00268, EC 1.1.1.42). Catalysed by isocitrate dehydrogenase: icd, FOC84_30270. Alternatively: Isocitrate + NADP+ <=> 2-Oxoglutarate + CO2 + NADPH + H+ (R00267, EC 1.1.1.42). Catalysed by isocitrate dehydrogenase: icd, FOC84_30270.
(4) 2-Oxoglutarate + Enzyme N6-(lipoyl)lysine => [Dihydrolipoyllysine-residue succinyltransferase] S-succinyldihydrolipoyllysine. 2-Oxoglutarate + Thiamin diphosphate <=> 3-Carboxy-1-hydroxypropyl-ThPP + CO2 (R00621, EC 1.2.4.2). Catalysed by 2-oxoglutarate dehydrogenase E1 component: FOC84_04370. Then: 3-Carboxy-1-hydroxypropyl-ThPP + Enzyme N6-(lipoyl)lysine <=> [Dihydrolipoyllysine-residue succinyltransferase] S-succinyldihydrolipoyllysine + Thiamin diphosphate (R03316, EC 1.2.4.2). Catalysed by 2-oxoglutarate dehydrogenase E1 component: FOC84_04370. Alternatively: 2-Oxoglutarate + Enzyme N6-(lipoyl)lysine <=> [Dihydrolipoyllysine-residue succinyltransferase] S-succinyldihydrolipoyllysine + CO2 (R01700, EC 1.2.4.2). Catalysed by 2-oxoglutarate dehydrogenase E1 component: FOC84_04370.
(5) [Dihydrolipoyllysine-residue succinyltransferase] S-succinyldihydrolipoyllysine => Succinyl-CoA + Enzyme N6-(dihydrolipoyl)lysine. Succinyl-CoA + Enzyme N6-(dihydrolipoyl)lysine <=> CoA + [Dihydrolipoyllysine-residue succinyltransferase] S-succinyldihydrolipoyllysine (R02570, EC 2.3.1.61). Catalysed by 2-oxoglutarate dehydrogenase E2 component (dihydrolipoamide succinyltransferase): odhB (FOC84_04365).
(6) Enzyme N6-(dihydrolipoyl)lysine <=> Enzyme N6-(lipoyl)lysine. Enzyme N6-(dihydrolipoyl)lysine + NAD+ <=> Enzyme N6-(lipoyl)lysine + NADH + H+ (R07618, EC 1.8.1.4). Catalysed by dihydrolipoyl dehydrogenase: lpdA (FOC84_04360), lpdA (FOC84_09795), FOC84_28405, lpdA (FOC84_32180), lpdA (FOC84_32630).
(7) Succinyl-CoA <=> Succinate. ATP + Succinate + CoA <=> ADP + Orthophosphate + Succinyl-CoA (R00405, EC 6.2.1.5). Catalysed by succinyl-CoA synthetase alpha subunit: sucD (FOC84_03180); succinyl-CoA synthetase beta subunit: sucC (FOC84_03185). Alternatively: Succinyl-CoA + Acetate <=> Acetyl-CoA + Succinate (R10343, EC 2.8.3.18). Catalysed by succinyl-CoA:acetate CoA-transferase: FOC84_21745.
(8) Succinate <=> Fumarate. Quinone + Succinate <=> Hydroquinone + Fumarate (R02164, EC 1.3.5.1). Catalysed by succinate dehydrogenase flavoprotein subunit: FOC84_04440; succinate dehydrogenase iron-sulfur subunit: FOC84_04435; succinate dehydrogenase cytochrome b subunit: sdhC (FOC84_04450); succinate dehydrogenase membrane anchor subunit: sdhD (FOC84_04445); succinate dehydrogenase flavoprotein subunit: FOC84_07135; succinate dehydrogenase iron-sulfur subunit: FOC84_07150; succinate dehydrogenase subunit C: FOC84_07145; succinate dehydrogenase subunit D: FOC84_07140.
(9) Fumarate <=> (S)-Malate. (S)-Malate <=> Fumarate + H2O (R01082, EC 4.2.1.2). Catalysed by fumarate hydratase, class I: FOC84_07955, FOC84_32610; fumarate hydratase, class II: fumC (FOC84_07810).
(10) (S)-Malate <=> Oxaloacetate. (S)-Malate + NAD+ <=> Oxaloacetate + NADH + H+ (R00342, EC 1.1.1.37). Catalysed by malate dehydrogenase: FOC84_04460.

## Reaction sequence 5
(1) GTP <=> Formamidopyrimidine nucleoside triphosphate. GTP + H2O <=> Formamidopyrimidine nucleoside triphosphate (R00428, EC 3.5.4.16). Catalysed by GTP cyclohydrolase IA: folE (FOC84_31305); GTP cyclohydrolase IB: FOC84_03385.
(2) Formamidopyrimidine nucleoside triphosphate <=> 2,5-Diaminopyrimidine nucleoside triphosphate. Formamidopyrimidine nucleoside triphosphate + H2O <=> 2,5-Diaminopyrimidine nucleoside triphosphate + Formate (R05046, EC 3.5.4.16). Catalysed by GTP cyclohydrolase IA: folE; GTP cyclohydrolase IB: FOC84_03385.

This pathway is Metabolic pathways - Achromobacter pestifer.
KEGG pathway apes01100
Class: Pathway map
